A KEGG organism pathway
Organism: Streptomyces coeruleorubidus (Prokaryotes > Bacteria > Actinomycetota > Streptomyces)
Genes are placed on KEGG's reference pathway by orthology. The organism may not use every step.

Reaction sequence 1
Step 1: D-Fructose 6-phosphate => D-Glucosamine 6-phosphate. L-Glutamine + D-Fructose 6-phosphate <=> L-Glutamate + D-Glucosamine 6-phosphate (R00768, EC 2.6.1.16). Catalysed by glutamine---fructose-6-phosphate transaminase (isomerizing): glmS (CP976_16250), glmS (CP976_26255).
Step 2: D-Glucosamine 6-phosphate => alpha-D-Glucosamine 1-phosphate. alpha-D-Glucosamine 1-phosphate <=> D-Glucosamine 6-phosphate (R02060, EC 5.4.2.10). Catalysed by phosphoglucosamine mutase: CP976_26230.
Step 3: alpha-D-Glucosamine 1-phosphate => N-Acetyl-alpha-D-glucosamine 1-phosphate. Acetyl-CoA + alpha-D-Glucosamine 1-phosphate <=> CoA + N-Acetyl-alpha-D-glucosamine 1-phosphate (R05332, EC 2.3.1.157). Catalysed by bifunctional UDP-N-acetylglucosamine pyrophosphorylase / glucosamine-1-phosphate N-acetyltransferase: glmU (CP976_18270).
Step 4: N-Acetyl-alpha-D-glucosamine 1-phosphate => UDP-N-acetyl-alpha-D-glucosamine. UTP + N-Acetyl-alpha-D-glucosamine 1-phosphate <=> Diphosphate + UDP-N-acetyl-alpha-D-glucosamine (R00416, EC 2.7.7.23). Catalysed by bifunctional UDP-N-acetylglucosamine pyrophosphorylase / glucosamine-1-phosphate N-acetyltransferase: glmU.
Step 5: UDP-N-acetyl-alpha-D-glucosamine => UDP-N-acetyl-3-(1-carboxyvinyl)-D-glucosamine. Phosphoenolpyruvate + UDP-N-acetyl-alpha-D-glucosamine <=> UDP-N-acetyl-3-(1-carboxyvinyl)-D-glucosamine + Orthophosphate (R00660, EC 2.5.1.7). Catalysed by UDP-N-acetylglucosamine 1-carboxyvinyltransferase: murA (CP976_17220), CP976_33050.
Step 6: UDP-N-acetyl-3-(1-carboxyvinyl)-D-glucosamine => UDP-N-acetylmuramate. UDP-N-acetylmuramate + NAD+ <=> UDP-N-acetyl-3-(1-carboxyvinyl)-D-glucosamine + NADH + H+ (R03191, EC 1.3.1.98). Catalysed by UDP-N-acetylmuramate dehydrogenase: CP976_25880. Alternatively: UDP-N-acetylmuramate + NADP+ <=> UDP-N-acetyl-3-(1-carboxyvinyl)-D-glucosamine + NADPH + H+ (R03192, EC 1.3.1.98). Catalysed by UDP-N-acetylmuramate dehydrogenase: CP976_25880.

Reaction sequence 2
Step 1: alpha-D-Glucose => alpha-D-Glucose 6-phosphate. ATP + alpha-D-Glucose <=> ADP + alpha-D-Glucose 6-phosphate (R01786, EC 2.7.1.2). Catalysed by glucokinase: CP976_05060, CP976_12285, CP976_20045, CP976_34910. Alternatively: Polyphosphate + alpha-D-Glucose <=> Polyphosphate + alpha-D-Glucose 6-phosphate (R02189, EC 2.7.1.63). Catalysed by polyphosphate glucokinase: CP976_27975.
Step 2: alpha-D-Glucose 6-phosphate => D-Glucose 1-phosphate. D-Glucose 1-phosphate <=> alpha-D-Glucose 6-phosphate (R00959, EC 5.4.2.2). Catalysed by phosphoglucomutase: CP976_41075.
Step 3: D-Glucose 1-phosphate => UDP-glucose. UTP + D-Glucose 1-phosphate <=> Diphosphate + UDP-glucose (R00289, EC 2.7.7.9). Catalysed by UTP--glucose-1-phosphate uridylyltransferase: galU (CP976_18650).

Reaction sequence 3
Step 1: D-Glucose 1-phosphate => dTDP-glucose. dTTP + D-Glucose 1-phosphate <=> Diphosphate + dTDP-glucose (R02328, EC 2.7.7.24). Catalysed by glucose-1-phosphate thymidylyltransferase: CP976_33045, CP976_39290.
Step 2: dTDP-glucose => dTDP-4-oxo-6-deoxy-D-glucose. dTDP-glucose <=> dTDP-4-oxo-6-deoxy-D-glucose + H2O (R06513, EC 4.2.1.46). Catalysed by dTDP-glucose 4,6-dehydratase: rfbB (CP976_33040), CP976_34405, rfbB (CP976_39295), CP976_40785.
Step 3: dTDP-4-oxo-6-deoxy-D-glucose <=> dTDP-4-dehydro-beta-L-rhamnose (R06514, EC 5.1.3.13). Catalysed by dTDP-4-dehydrorhamnose 3,5-epimerase: rfbC (CP976_05665), rfbC (CP976_39310).
Step 4: dTDP-4-dehydro-beta-L-rhamnose => dTDP-L-rhamnose. dTDP-L-rhamnose + NADP+ <=> dTDP-4-dehydro-beta-L-rhamnose + NADPH + H+ (R02777, EC 1.1.1.133). Catalysed by dTDP-4-dehydrorhamnose reductase: rfbD (CP976_39300).

Reaction sequence 4
Step 1: D-Fructose 6-phosphate <=> D-Mannose 6-phosphate. D-Mannose 6-phosphate <=> D-Fructose 6-phosphate (R00772, EC 5.3.1.8). Catalysed by mannose-6-phosphate isomerase: manA (CP976_17610), CP976_23280; glucose/mannose-6-phosphate isomerase: CP976_38420.
Step 2: D-Mannose 6-phosphate <=> D-Mannose 1-phosphate (R01818, EC 5.4.2.8). Catalysed by phosphomannomutase: CP976_17625, CP976_27280; mannose-1-phosphate guanylyltransferase / phosphomannomutase: CP976_07870.
Step 3: D-Mannose 1-phosphate => GDP-mannose. GTP + D-Mannose 1-phosphate <=> Diphosphate + GDP-mannose (R00885, EC 2.7.7.13). Catalysed by mannose-1-phosphate guanylyltransferase: CP976_17690; mannose-1-phosphate guanylyltransferase / phosphomannomutase: CP976_07870.

Reaction sequence 5
Step 1: alpha-D-Galactose => alpha-D-Galactose 1-phosphate. ATP + alpha-D-Galactose <=> ADP + alpha-D-Galactose 1-phosphate (R01092, EC 2.7.1.6). Catalysed by galactokinase: galK (CP976_18350).
Step 2: alpha-D-Galactose 1-phosphate => UDP-alpha-D-galactose. UDP-glucose + alpha-D-Galactose 1-phosphate <=> D-Glucose 1-phosphate + UDP-alpha-D-galactose (R00955, EC 2.7.7.12). Catalysed by UDPglucose--hexose-1-phosphate uridylyltransferase: galT (CP976_18360).

Reaction sequence 6 (genes listed for only part of it)
Step 1: Sedoheptulose 7-phosphate <=> D-glycero-beta-D-manno-Heptose 7-phosphate (R05645, EC 5.3.1.28). Catalysed by D-sedoheptulose 7-phosphate isomerase: CP976_34440, CP976_40820.
Step 2: D-glycero-beta-D-manno-Heptose 7-phosphate => D-glycero-beta-D-manno-Heptose 1,7-bisphosphate. ATP + D-glycero-beta-D-manno-Heptose 7-phosphate <=> ADP + D-glycero-beta-D-manno-Heptose 1,7-bisphosphate (R05646, EC 2.7.1.167). Catalysed by D-beta-D-heptose 7-phosphate kinase / D-beta-D-heptose 1-phosphate adenosyltransferase: rfaE2 (CP976_34445), rfaE2 (CP976_40825).
Step 3: D-glycero-beta-D-manno-Heptose 1,7-bisphosphate => D-glycero-beta-D-manno-Heptose 1-phosphate. D-glycero-beta-D-manno-Heptose 1,7-bisphosphate + H2O <=> D-glycero-beta-D-manno-Heptose 1-phosphate + Orthophosphate (R05647, EC 3.1.3.82). Catalysed by D-glycero-D-manno-heptose 1,7-bisphosphate phosphatase: CP976_34420, CP976_40800.
Step 4: D-glycero-beta-D-manno-Heptose 1-phosphate => ADP-D-glycero-beta-D-manno-heptose. ATP + D-glycero-beta-D-manno-Heptose 1-phosphate <=> Diphosphate + ADP-D-glycero-beta-D-manno-heptose (R05644, EC 2.7.7.70). Catalysed by D-beta-D-heptose 7-phosphate kinase / D-beta-D-heptose 1-phosphate adenosyltransferase: rfaE2.
Step 5: ADP-D-glycero-beta-D-manno-heptose => ADP-L-glycero-beta-D-manno-heptose. Reaction R05176. No gene is listed for this step.

Reaction sequence 7 (genes listed for only part of it)
Step 1: dTDP-4-oxo-6-deoxy-D-glucose => dTDP-3,4-dioxo-2,6-dideoxy-D-glucose. dTDP-4-oxo-6-deoxy-D-glucose <=> dTDP-3,4-dioxo-2,6-dideoxy-D-glucose + H2O (R05518, EC 4.2.1.159). Catalysed by dTDP-4-dehydro-6-deoxy-alpha-D-glucopyranose 2,3-dehydratase: CP976_32945.
Step 2: dTDP-3,4-dioxo-2,6-dideoxy-D-glucose => dTDP-3-amino-2,3,6-trideoxy-4-keto-D-glucose. dTDP-3,4-dioxo-2,6-dideoxy-D-glucose + L-Glutamate <=> dTDP-3-amino-2,3,6-trideoxy-4-keto-D-glucose + 2-Oxoglutarate (R06631, EC 2.6.1.-). Catalysed by dTDP-3-amino-2,3,6-trideoxy-4-keto-D-glucose/dTDP-3-amino-3,4,6-trideoxy-alpha-D-glucose/dTDP-2,6-dideoxy-D-kanosamine transaminase: CP976_32980.
Step 3: dTDP-3-amino-2,3,6-trideoxy-4-keto-D-glucose => dTDP-3-N,N-dimethylamino-2,3,6-trideoxy-4-keto-D-glucose. Reaction R11045. No gene is listed for this step.
Step 4: dTDP-3-N,N-dimethylamino-2,3,6-trideoxy-4-keto-D-glucose <=> dTDP-3-N,N-dimethylamino-4-oxo-2,3,6-trideoxy-L-allose (R11046, EC 5.1.3.-). Catalysed by 5-epimerase: CP976_32990.
Step 5: dTDP-3-N,N-dimethylamino-4-oxo-2,3,6-trideoxy-L-allose => dTDP-L-megosamine. Reaction R11047. No gene is listed for this step.

Reaction sequence 8 (genes listed for only part of it)
Step 1: Sedoheptulose 7-phosphate <=> D-glycero-alpha-D-manno-Heptose 7-phosphate (R09769, EC 5.3.1.28). Catalysed by D-sedoheptulose 7-phosphate isomerase: CP976_34440, CP976_40820.
Step 2: D-glycero-alpha-D-manno-Heptose 7-phosphate => D-glycero-alpha-D-manno-Heptose 1,7-bisphosphate. Reaction R09770. No gene is listed for this step.
Step 3: D-glycero-alpha-D-manno-Heptose 1,7-bisphosphate => D-glycero-alpha-D-manno-Heptose 1-phosphate. D-glycero-alpha-D-manno-Heptose 1,7-bisphosphate + H2O <=> D-glycero-alpha-D-manno-Heptose 1-phosphate + Orthophosphate (R09771, EC 3.1.3.83). Catalysed by D-glycero-D-manno-heptose 1,7-bisphosphate phosphatase: CP976_34420, CP976_40800.
Step 4: D-glycero-alpha-D-manno-Heptose 1-phosphate => GDP-D-glycero-alpha-D-manno-heptose. Reaction R09772. No gene is listed for this step.

Further reactions
  N-Acetyl-D-mannosamine 6-phosphate => N-Acetylneuraminate 9-phosphate. N-Acetylneuraminate 9-phosphate + Orthophosphate <=> N-Acetyl-D-mannosamine 6-phosphate + Phosphoenolpyruvate + H2O (R04435, EC 2.5.1.56). Catalysed by N-acetylneuraminate synthase: CP976_27090.
  dTDP-3-methyl-4-oxo-2,6-dideoxy-D-glucose <=> dTDP-3-methyl-4-oxo-2,6-dideoxy-L-allose (R08934, EC 5.1.3.-). Catalysed by 5-epimerase: CP976_32990.
  dTDP-4-oxo-2,6-dideoxy-D-allose <=> dTDP-4-oxo-2,6-dideoxy-L-mannose (R06433, EC 5.1.3.-). Catalysed by 5-epimerase: CP976_32990.
  D-Glucose 1-phosphate => CDP-glucose. CTP + D-Glucose 1-phosphate <=> Diphosphate + CDP-glucose (R00956, EC 2.7.7.33). Catalysed by glucose-1-phosphate cytidylyltransferase: CP976_05700.
  UDP-N-acetyl-alpha-D-glucosamine => UDP-N-acetyl-2-amino-2-deoxy-D-glucuronate. UDP-N-acetyl-alpha-D-glucosamine + 2 NAD+ + H2O <=> UDP-N-acetyl-2-amino-2-deoxy-D-glucuronate + 2 NADH + 2 H+ (R00421, EC 1.1.1.136). Catalysed by UDP-N-acetyl-D-glucosamine dehydrogenase: CP976_16865, CP976_26465, CP976_33210, CP976_42175.
  dTDP-3-oxo-4,6-dideoxy-D-glucose => dTDP-3-amino-3,4,6-trideoxy-D-glucose. dTDP-3-oxo-4,6-dideoxy-D-glucose + L-Glutamate <=> dTDP-3-amino-3,4,6-trideoxy-D-glucose + 2-Oxoglutarate (R06426, EC 2.6.1.106). Catalysed by dTDP-3-amino-2,3,6-trideoxy-4-keto-D-glucose/dTDP-3-amino-3,4,6-trideoxy-alpha-D-glucose/dTDP-2,6-dideoxy-D-kanosamine transaminase: CP976_32980.
  dTDP-3-oxo-2,6-dideoxy-D-glucose <=> dTDP-2,6-dideoxy-D-kanosamine (R08928). Catalysed by dTDP-3-amino-2,3,6-trideoxy-4-keto-D-glucose/dTDP-3-amino-3,4,6-trideoxy-alpha-D-glucose/dTDP-2,6-dideoxy-D-kanosamine transaminase: CP976_32980.
  1,6-Anhydro-N-acetyl-beta-muramate => N-Acetylmuramic acid 6-phosphate. ATP + 1,6-Anhydro-N-acetyl-beta-muramate + H2O <=> ADP + N-Acetylmuramic acid 6-phosphate (R12755, EC 2.7.1.170). Catalysed by anhydro-N-acetylmuramic acid kinase: CP976_36765.
  N-Acetyl-D-mannosamine => N-Acetylneuraminate. N-Acetylneuraminate + Orthophosphate <=> N-Acetyl-D-mannosamine + Phosphoenolpyruvate + H2O (R01804, EC 2.5.1.56). Catalysed by N-acetylneuraminate synthase: CP976_27090.
  UDP-glucose => UDP-glucuronate. UDP-glucose + H2O + 2 NAD+ <=> UDP-glucuronate + 2 NADH + 2 H+ (R00286, EC 1.1.1.22). Catalysed by UDPglucose 6-dehydrogenase: CP976_02095, CP976_17760.
  UDP-glucose <=> UDP-alpha-D-galactose (R00291, EC 5.1.3.2). Catalysed by UDP-glucose 4-epimerase: galE (CP976_17430), galE (CP976_18355), CP976_24755, galE (CP976_37060).
  dTDP-3-amino-2,3,6-trideoxy-4-keto-D-glucose => dTDP-3-amino-2,3,6-trideoxy-C-methyl-D-erythro-hexopyranos-4-ulose. dTDP-3-amino-2,3,6-trideoxy-4-keto-D-glucose + S-Adenosyl-L-methionine <=> dTDP-3-amino-2,3,6-trideoxy-C-methyl-D-erythro-hexopyranos-4-ulose + S-Adenosyl-L-homocysteine (R06627). Catalysed by methylation protein EvaC: CP976_33005.
  dTDP-3-amino-2,3,6-trideoxy-C-methyl-D-erythro-hexopyranos-4-ulose <=> dTDP-L-4-oxovancosamine (R06628, EC 5.1.3.-). Catalysed by 5-epimerase: CP976_32990.
  dTDP-3-amino-2,3,6-trideoxy-4-keto-D-glucose <=> dTDP-3-amino-4-oxo-2,3,6-trideoxy-L-allose (R11138). Catalysed by 5-epimerase: CP976_32990.
  D-Glucose 1-phosphate => ADP-glucose. ATP + D-Glucose 1-phosphate <=> Diphosphate + ADP-glucose (R00948, EC 2.7.7.27). Catalysed by glucose-1-phosphate adenylyltransferase: glgC (CP976_37835).
  GDP-mannose => GDP-D-mannuronate. GDP-mannose + H2O + 2 NAD+ <=> GDP-D-mannuronate + 2 NADH + 2 H+ (R00880, EC 1.1.1.132). Catalysed by GDP-mannose 6-dehydrogenase: CP976_05755.
  dTDP-6-deoxy-beta-L-talose <=> dTDP-L-rhamnose (R10279, EC 5.1.3.25). Catalysed by dTDP-L-rhamnose 4-epimerase: CP976_23130.
  alpha-D-Glucose 6-phosphate <=> D-Fructose 6-phosphate (R13199, EC 5.3.1.9). Catalysed by glucose-6-phosphate isomerase: CP976_11145, CP976_36455; glucose/mannose-6-phosphate isomerase: CP976_38420.
  D-Fructose => D-Fructose 6-phosphate. ATP + D-Fructose <=> ADP + D-Fructose 6-phosphate (R00760, EC 2.7.1.4). Catalysed by fructokinase: CP976_11210, CP976_35170.

Name of this pathway: Biosynthesis of nucleotide sugars - Streptomyces coeruleorubidus
KEGG pathway scoe01250
Class: Pathway map

Modules complete in this genome
  UDP-Glc biosynthesis, Glc => UDP-Glc (M00549)
  UDP-Gal biosynthesis, Gal => UDP-Gal (M00554)
  dTDP-L-Rha biosynthesis, Glc-1P => dTDP-L-Rha (M00793)
  UDP-GlcNAc biosynthesis, prokaryotes, Fru-6P => UDP-GlcNAc (M00909)
  UDP-MurNAc biosynthesis, Fru-6P => UDP-MurNAc (M00995)
  GDP-Man biosynthesis, Fru-6P => GDP-Man (M01000)
